Organism: Homo sapiens
Category: Metabolite Pathway / Metabolic

Summary
A triglyceride (TG, triacylglycerol, TAG, or triacylglyceride) is an ester derived from glycerol and three fatty acids. Triglycerides are the main constituents of body fat in humans and other animals, as well as vegetable fat. They are also present in the blood to enable the bidirectional transference of adipose fat and blood glucose from the liver, and are a major component of human skin oils. (Wikipedia) De novo biosynthesis of triglycerides is also known as the phosphatidic acid pathway, and it is mainly associated with the liver and adipose tissue. All membrane-localized enzymes are coloured dark green in the image. First, dihydroxyacetone phosphate (or glycerone phosphate) from glycolysis is used by the cytosolic enzyme glycerol-3-phosphate dehydrogenase [NAD(+)] to synthesize sn-glycerol 3-phosphate. Second, the mitochondrial outer membrane enzyme glycerol-3-phosphate acyltransferase esterifies an acyl-group to the sn-1 position of sn-glycerol 3-phosphate to form 1-acyl-sn-glycerol 3-phosphate (lysophosphatidic acid or LPA). The next three steps are localized to the endoplasmic reticulum membrane. The enzyme 1-acyl-sn-glycerol-3-phosphate acyltransferase converts LPA into phosphatidic acid (1,2-diacyl-sn-glycerol 3-phosphate) by esterifying an acyl-group to the sn-2 position of the glycerol backbone. Next, magnesium-dependent phosphatidate phosphatase catalyzes the conversion of phosphatidic acid into diacylglycerol. Last, the enzyme diacylglycerol O-acyltransferase synthesizes triacylglycerol from diacylglycerol and a fatty acyl-CoA.

Steps
1. NADH + Dihydroxyacetone phosphate + Hydrogen Ion => NAD + Glycerol 3-phosphate; catalysed by Glycerol-3-phosphate dehydrogenase [NAD(+)], cytoplasmic (GPD1)
2. Glycerol 3-phosphate + Erucoyl-CoA => Coenzyme A + LPA(22:1(13Z)/0:0); catalysed by Glycerol-3-phosphate acyltransferase 1, mitochondrial (GPAM)
3. Linoleoyl-CoA + LPA(22:1(13Z)/0:0) => Coenzyme A + PA(22:1(13Z)/18:2(9Z,12Z)); catalysed by 1-acyl-sn-glycerol-3-phosphate acyltransferase alpha (AGPAT1)
4. Water + PA(22:1(13Z)/18:2(9Z,12Z)) => DG(22:1(13Z)/18:2(9Z,12Z)/0:0) + Phosphate; catalysed by Phosphatidate phosphatase LPIN1 (LPIN1)
5. DG(22:1(13Z)/18:2(9Z,12Z)/0:0) + Stearidonoyl-CoA => Coenzyme A + TG(22:1(13Z)/18:2(9Z,12Z)/18:4(6Z,9Z,12Z,15Z)); catalysed by Diacylglycerol O-acyltransferase 1 (DGAT1)

Linked pathways
Glycolysis via Dihydroxyacetone phosphate

Proteins
Glycerol-3-phosphate acyltransferase 1, mitochondrial (GPAM, Q9HCL2); Glycerol-3-phosphate dehydrogenase [NAD(+)], cytoplasmic (GPD1, P21695); 1-acyl-sn-glycerol-3-phosphate acyltransferase alpha (AGPAT1, Q99943); Diacylglycerol O-acyltransferase 1 (DGAT1, O75907); Phosphatidate phosphatase LPIN1 (LPIN1, Q14693)

Metabolites
Coenzyme A; DG(22:1(13Z)/18:2(9Z,12Z)/0:0); Dihydroxyacetone phosphate; Erucoyl-CoA; Glycerol 3-phosphate; Hydrogen Ion; LPA(22:1(13Z)/0:0); Linoleoyl-CoA; NAD; NADH; PA(22:1(13Z)/18:2(9Z,12Z)); Phosphate; Stearidonoyl-CoA; TG(22:1(13Z)/18:2(9Z,12Z)/18:4(6Z,9Z,12Z,15Z)); Water

References
PMID 18238778, PMID 21873652, PMID 16214399, PMID 8944226, PMID 24549054, PMID 7772607, PMID 14702039, PMID 17974005

Pathway: De Novo Triacylglycerol Biosynthesis TG(22:1(13Z)/18:2(9Z,12Z)/18:4(6Z,9Z,12Z,15Z)) (SMP0023618, PW024493)